170187.11 (emmamglass/PATHGENN): genome-scale metabolic model of Streptococcus pneumoniae TIGR4
File 170187.11.sbml in the GitHub repository emmamglass/PATHGENN.

The model has 937 reactions, 1019 metabolites and 715 genes. Metabolites by compartment: cytosol 980, extracellular 39.
The model file names no subsystems; reactions are grouped by the subsystem or pathway that their identifiers have in BiGG, VMH, KEGG or MetaCyc, so a group may be only a fragment of its pathway.

Subsystems (reactions, genes):
- Reactions with no subsystem: 86, 93
- Purine metabolism: 67, 68
- Pyrimidine metabolism: 55, 48
- Exchange and demand reactions: 45, 0
- Fatty acid biosynthesis: 36, 12
- Transport: 35, 0
- Galactose metabolism: 27, 45
- Glycolysis / Gluconeogenesis: 27, 41
- Cysteine and methionine metabolism: 25, 28
- Metabolism of xenobiotics by cytochrome P450: 20, 6
- Phenylalanine, tyrosine and tryptophan biosynthesis: 19, 32
- Arginine and proline metabolism: 18, 21
- Pentose phosphate pathway: 18, 27
- Valine, leucine and isoleucine biosynthesis: 17, 9
- Starch and sucrose metabolism: 15, 21
- Amino sugar and nucleotide sugar metabolism: 15, 25
- Nicotinate and nicotinamide metabolism: 15, 15
- Alanine, aspartate and glutamate metabolism: 14, 18
- Fructose and mannose metabolism: 14, 34
- One carbon pool by folate: 14, 12
- Glycine, serine and threonine metabolism: 14, 21
- Folate biosynthesis: 12, 8
- Pantothenate and CoA biosynthesis: 12, 12
- Lysine biosynthesis: 11, 16
- Chlorocyclohexane and chlorobenzene degradation: 11, 4
- Phenylalanine metabolism: 11, 13
- Glycerophospholipid metabolism: 11, 8
- Terpenoid backbone biosynthesis: 10, 7
- Riboflavin metabolism: 10, 15
- Valine, leucine and isoleucine degradation: 10, 3
- Porphyrin and chlorophyll metabolism: 9, 14
- Thiamine metabolism: 9, 12
- Drug metabolism - other enzymes: 9, 13
- Peptidoglycan biosynthesis: 9, 8
- Pyruvate metabolism: 8, 16
- Ubiquinone and other terpenoid-quinone biosynthesis: 8, 3
- Naphthalene degradation: 8, 6
- Glutathione metabolism: 7, 9
- Pentose and glucuronate interconversions: 7, 7
- Vitamin B6 metabolism: 7, 4
- Glycerolipid metabolism: 7, 8
- Fatty acid elongation: 7, 1
- Aminobenzoate degradation: 6, 9
- Selenocompound metabolism: 6, 15
- Methane metabolism: 5, 7
- Benzoate degradation: 5, 5
- Inositol phosphate metabolism: 4, 3
- Sphingolipid metabolism: 4, 10
- Glyoxylate and dicarboxylate metabolism: 4, 6
- Chloroalkane and chloroalkene degradation: 4, 6
- Drug metabolism - cytochrome P450: 4, 6
- Propanoate metabolism: 4, 7
- Nitrotoluene degradation: 4, 2
- Polycyclic aromatic hydrocarbon degradation: 4, 1
- Ethylbenzene degradation: 4, 1
- Limonene and pinene degradation: 4, 1
- D-Alanine metabolism: 3, 5
- Streptomycin biosynthesis: 3, 9
- Nitrogen metabolism: 3, 6
- D-Glutamine and D-glutamate metabolism: 3, 4
- Butirosin and neomycin biosynthesis: 3, 5
- Sulfur metabolism: 3, 4
- Toluene degradation: 3, 1
- Xylene degradation: 3, 2
- Arachidonic acid metabolism: 2, 3
- Cyanoamino acid metabolism: 2, 2
- Phenylpropanoid biosynthesis: 2, 3
- Ascorbate and aldarate metabolism: 2, 9
- Lipopolysaccharide biosynthesis: 2, 2
- Aminoacyl-tRNA biosynthesis: 2, 6
- Biotin metabolism: 2, 2
- Butanoate metabolism: 2, 2
- Fatty Acid Degradation: 2, 6
- Tyrosine metabolism: 2, 5
- Taurine and hypotaurine metabolism: 2, 4
- Styrene degradation: 2, 4
- Tryptophan metabolism: 2, 4
- Fluorobenzoate degradation: 2, 1
- Lipoic acid metabolism: 2, 1
- Carbon fixation in photosynthetic organisms: 2, 6
- C4 photosynthetic carbon assimilation cycle, NAD-ME type: 2, 0
- Biosynthesis of unsaturated fatty acids: 1, 2
- Biosynthesis of vancomycin group antibiotics: 1, 1
- N-Glycan biosynthesis: 1, 2
- Steroid hormone biosynthesis: 1, 1
- pyruvate fermentation to acetate and lactate I: 1, 4
- base-degraded thiamine salvage: 1, 2
- glycerol degradation V: 1, 4
- Retinol metabolism: 1, 4
- S-methyl-5'-thioadenosine degradation III: 1, 5
- Glycosphingolipid biosynthesis - ganglio series: 1, 5
- Polyketide sugar unit biosynthesis: 1, 1
- superpathway of seleno-compound metabolism: 1, 1
- cyanate degradation: 1, 1
- lactose degradation II: 1, 3
- Synthesis and degradation of ketone bodies: 1, 1
- Penicillin and cephalosporin biosynthesis: 1, 1
- superpathway of cytosolic glycolysis (plants), pyruvate dehydrogenase and TCA cycle: 1, 1
- trehalose degradation I (low osmolarity): 1, 1
- Biosynthesis of ansamycins: 1, 5
- beta-Alanine metabolism: 1, 1
- unsaturated, even numbered fatty acid beta-oxidation: 1, 1
- molybdenum cofactor biosynthesis: 1, 2
- poly(ribitol phosphate) wall teichoic acid biosynthesis I (B. subtilis): 1, 0
- vanillin biosynthesis I: 1, 0
- rubber biosynthesis: 1, 0
- enterobacterial common antigen biosynthesis: 1, 0
- iron reduction and absorption: 1, 0
- L-lysine biosynthesis I: 1, 0

Biomass reaction Biomass Reaction: 0.4 Protein biosynthesis + 0.15 RNA transcription + 0.05 DNA replication + 0.05 Lipid + 0.2 Cell Wall polymer + 0.2 Cofactor Pool + 20 H2O + 20 ATP => Biomass + 20 ADP + 20 Phosphate